A KEGG organism pathway
Organism: Burkholderia humptydooensis MSMB43 (Prokaryotes > Bacteria > Betaproteobacteria > Burkholderia)
Derived from the reference map by orthology, which does not show that the pathway is active here.

[Reactions]
* 3-Hydroxy-5,9,17-trioxo-4,5:9,10-disecoandrosta-1(10),2-dien-4-oate => 3-[(3aS,4S,7aS)-7a-Methyl-1,5-dioxo-octahydro-1H-inden-4-yl]propanoate. 3-Hydroxy-5,9,17-trioxo-4,5:9,10-disecoandrosta-1(10),2-dien-4-oate + H2O <=> 3-[(3aS,4S,7aS)-7a-Methyl-1,5-dioxo-octahydro-1H-inden-4-yl]propanoate + (2Z,4Z)-2-Hydroxyhexa-2,4-dienoate (R09883, EC 3.7.1.17). Catalysed by 4,5:9,10-diseco-3-hydroxy-5,9,17-trioxoandrosta-1(10),2-diene-4-oate hydrolase: AQ610_12660.
* 3-[(3aS,4S,5R,7aS)-5-Hydroxy-7a-methyl-1-oxooctahydro-1H-inden-4-yl]-3-oxopropanoyl-CoA => Acetyl-CoA + (3aS,4S,5R,7aS)-5-Hydroxy-7a-methyl-1-oxooctahydro-1H-indene-4-carboxyl-CoA. 3-[(3aS,4S,5R,7aS)-5-Hydroxy-7a-methyl-1-oxooctahydro-1H-inden-4-yl]-3-oxopropanoyl-CoA + CoA <=> (3aS,4S,5R,7aS)-5-Hydroxy-7a-methyl-1-oxooctahydro-1H-indene-4-carboxyl-CoA + Acetyl-CoA (R13479, EC 2.3.1.16). Catalysed by acetyl-CoA acyltransferase: AQ610_08000, AQ610_15720.
* 9-Carboxy-6-methyl-3,7-dioxononanoyl-CoA => Acetyl-CoA + 7-Carboxy-4-methyl-5-oxoheptanoyl-CoA. 9-Carboxy-6-methyl-3,7-dioxononanoyl-CoA + CoA <=> 7-Carboxy-4-methyl-5-oxoheptanoyl-CoA + Acetyl-CoA (R13483, EC 2.3.1.16). Catalysed by acetyl-CoA acyltransferase: AQ610_08000, AQ610_15720.
* (25R)-3-Oxocholest-4-en-26-oyl-CoA <=> (25S)-3-Oxocholest-4-en-26-oyl-CoA (R13462, EC 5.1.99.4). Catalysed by alpha-methylacyl-CoA racemase: AQ610_00090.
* 3,24-Dioxocholest-4-en-26-oyl-CoA => Propanoyl-CoA + 3-Oxochol-4-en-24-oyl-CoA. 3,24-Dioxocholest-4-en-26-oyl-CoA + CoA <=> 3-Oxochol-4-en-24-oyl-CoA + Propanoyl-CoA (R13467, EC 2.3.1.16). Catalysed by acetyl-CoA acyltransferase: AQ610_08000, AQ610_15720.
* 3,22-Dioxochol-4-en-24-oyl-CoA => Acetyl-CoA + 3-Oxopregnene-20-carboxyl-CoA. 3,22-Dioxochol-4-en-24-oyl-CoA + CoA <=> 3-Oxopregnene-20-carboxyl-CoA + Acetyl-CoA (R13471, EC 2.3.1.16). Catalysed by acetyl-CoA acyltransferase: AQ610_08000, AQ610_15720.

Name of this pathway: Steroid degradation - Burkholderia humptydooensis MSMB43
KEGG pathway bud00984
Class: Metabolism > Xenobiotics biodegradation and metabolism
